Cardiolipin Biosynthesis CL(i-13:0/i-14:0/i-22:0/i-20:0) (SMP0057840, PW058765)

Organism: Homo sapiens
Category: Disease

Summary:
Cardiolipin (CL) is an important component of the inner mitochondrial membrane where it constitutes about 20% of the total lipid composition. It is essential for the optimal function of numerous enzymes that are involved in mitochondrial energy metabolism. (Wikipedia) Cardiolipin biosynthesis occurs mainly in the mitochondria, but there also exists an alternative synthesis route for CDP-diacylglycerol that takes place in the endoplasmic reticulum. This second route may supplement this pathway. All membrane-localized enzymes are coloured dark green in the image. First, dihydroxyacetone phosphate (or glycerone phosphate) from glycolysis is used by the cytosolic enzyme glycerol-3-phosphate dehydrogenase [NAD(+)] to synthesize sn-glycerol 3-phosphate. Second, the mitochondrial outer membrane enzyme glycerol-3-phosphate acyltransferase esterifies an acyl-group to the sn-1 position of sn-glycerol 3-phosphate to form 1-acyl-sn-glycerol 3-phosphate (lysophosphatidic acid or LPA). Third, the enzyme 1-acyl-sn-glycerol-3-phosphate acyltransferase converts LPA into phosphatidic acid (PA or 1,2-diacyl-sn-glycerol 3-phosphate) by esterifying an acyl-group to the sn-2 position of the glycerol backbone. PA is then transferred to the inner mitochondrial membrane to continue cardiolipin synthesis. Fourth, magnesium-dependent phosphatidate cytidylyltransferase catalyzes the conversion of PA into CDP-diacylglycerol. Fifth, CDP-diacylglycerol--glycerol-3-phosphate 3-phosphatidyltransferase synthesizes phosphatidylglycerophosphate (PGP). Sixth, phosphatidylglycerophosphatase and protein-tyrosine phosphatase dephosphorylates PGP to form phosphatidylglycerol (PG). Last, cardiolipin synthase catalyzes the synthesis of cardiolipin by transferring a phosphatidyl group from a second CDP-diacylglycerol to PG. It requires a divalent metal cation cofactor. Newly synthesized cardiolipins undergo remodeling, a process carried out by the enzyme tafazzin. A mutated tafazzin gene disrupts this post-synthetic remodeling and causes Barth syndrome (BTHS), an X-linked human disease (PMID: 16973164). BTHS patients seem to lack acyl specificity and consequently, many potential cardiolipin species can exist (PMID: 16226238).

Reactions:
1. NADH + Dihydroxyacetone phosphate + Hydrogen Ion => NAD + Glycerol 3-phosphate; enzyme: Glycerol-3-phosphate dehydrogenase [NAD(+)], cytoplasmic (GPD1)
2. Isotridecanoyl-CoA + Glycerol 3-phosphate => Coenzyme A + LPA(i-13:0/0:0); enzyme: Glycerol-3-phosphate acyltransferase 1, mitochondrial (GPAM)
3. LPA(i-13:0/0:0) + Isotetradecanoyl-CoA => Coenzyme A + PA(i-13:0/i-14:0); enzyme: 1-acyl-sn-glycerol-3-phosphate acyltransferase epsilon (AGPAT5)
4. Cytidine triphosphate + PA(i-13:0/i-14:0) => CDP-DG(i-13:0/i-14:0) + Pyrophosphate; enzyme: Phosphatidate cytidylyltransferase 2 (CDS2); EC 2.7.7.41
5. CDP-DG(i-13:0/i-14:0) + Glycerol 3-phosphate => Cytidine monophosphate + PGP(i-13:0/i-14:0); enzyme: CDP-diacylglycerol--glycerol-3-phosphate 3-phosphatidyltransferase, mitochondrial (PGS1); EC 2.7.8.5
6. Water + PGP(i-13:0/i-14:0) => Phosphate + PG(i-13:0/i-14:0); enzyme: Phosphatidylglycerophosphatase and protein-tyrosine phosphatase 1 (PTPMT1)
7. CDP-DG(i-22:0/i-20:0) + PG(i-13:0/i-14:0) => CL(i-13:0/i-14:0/i-22:0/i-20:0) + Cytidine monophosphate; enzyme: Cardiolipin synthase (CRLS1)

Linked pathways:
Glycolysis via Dihydroxyacetone phosphate

Proteins:
Phosphatidate cytidylyltransferase 2 (CDS2, O95674); Cardiolipin synthase (CRLS1, Q9UJA2); CDP-diacylglycerol--glycerol-3-phosphate 3-phosphatidyltransferase, mitochondrial (PGS1, Q32NB8); Glycerol-3-phosphate acyltransferase 1, mitochondrial (GPAM, Q9HCL2); Glycerol-3-phosphate dehydrogenase [NAD(+)], cytoplasmic (GPD1, P21695); Phosphatidylglycerophosphatase and protein-tyrosine phosphatase 1 (PTPMT1, Q8WUK0); 1-acyl-sn-glycerol-3-phosphate acyltransferase epsilon (AGPAT5, Q9NUQ2)

Metabolites:
CDP-DG(i-13:0/i-14:0); CDP-DG(i-22:0/i-20:0); CL(i-13:0/i-14:0/i-22:0/i-20:0); Coenzyme A; Cytidine monophosphate; Cytidine triphosphate; Dihydroxyacetone phosphate; Glycerol 3-phosphate; Hydrogen Ion; Isotetradecanoyl-CoA; Isotridecanoyl-CoA; LPA(i-13:0/0:0); NAD; NADH; PA(i-13:0/i-14:0); PG(i-13:0/i-14:0); PGP(i-13:0/i-14:0); Phosphate; Pyrophosphate; Water

References:
PMID 16678169, PMID 21173190, PMID 22409430, PMID 18238778, PMID 16460752, PMID 24549054, PMID 7772607, PMID 14702039, PMID 17974005